One subsystem of 1502.338 (emmamglass/Bacterial_Pathogens_GENRE_Database), a genome-scale metabolic model of Clostridium perfringens: 16 reactions and 16 genes.
The model file names no subsystems; reactions are grouped by the subsystem or pathway that their identifiers have in BiGG, VMH, KEGG or MetaCyc, so a group may be only a fragment of its pathway.
The model names genes by KEGG entries, such as tphg:FUT81_11845. These are probably homologs, not this organism's own genes.

1. Molybdenum Cofactor Biosynthesis Protein 1, EC 4.1.99.18
   H2O + GTP => 8-amino-2,12,12-trihydroxy-4,4a,5a,6,9,10,11,11a,12,12a-decahydro-[1,3,2]dioxaphosphinino[4',5':5,6]pyrano[3,2-g]pteridine 2-oxide + PPi + H+  (cytosol)
   Genes: tphg:FUT81_11845 or mtuh:I917_06110 or cpy:Cphy_1480 or cpe:CPE1790

2. Aminodeoxychorismate Synthase, EC 2.6.1.85
   Chorismate + L-Glutamine <=> ADC + L-Glutamate  (cytosol)
   Genes: rha:RHA1_ro06665 or cpf:CPF_1271 or cpr:CPR_1094

3. Folylpolyglutamate synthase, EC 6.3.2.17
   ATP + L-Glutamate + Tetrahydrofolate <=> THF-L-glutamate + ADP + Phosphate + H+  (cytosol)
   Genes: cpf:CPF_2174

4. Tetrahydrofolyl-[Glu](n):L-glutamate gamma-ligase (ADP-forming), EC 6.3.2.17
   ATP + L-Glutamate <=> ADP + Phosphate + THF-L-glutamate  (cytosol)
   Genes: cpf:CPF_2174

5. 7,8-dihydrofolate synthetase, EC 6.3.2.12, 6.3.2.17
   Dihydropteroate + ATP + L-Glutamate => Dihydrofolate + ADP + Phosphate + H+  (cytosol)
   Genes: cpf:CPF_2174

6. Aminodeoxychorismate Lyase, EC 4.1.3.38
   ADC => Pyruvate + H+ + ABEE  (cytosol)
   Genes: cpe:CPE1018

7. (2-amino-4-hydroxy-7,8-dihydropteridin-6-yl)methyl-diphosphate:4-aminobenzoate 2-amino-4-hydroxydihydropteridine-6-methenyltransferase, EC 2.5.1.15
   ABEE + 2-Amino-4-hydroxy-6-hydroxymethyl-7-8-dihydropteridinediphosphate => PPi + Dihydropteroate  (cytosol)
   Genes: cpf:CPF_1276

8. 2-Amino-4-hydroxy-6-hydroxymethyl-7,8-dihydropteridine:4-, EC 2.5.1.15
   6-hydroxymethyl dihydropterin + ABEE <=> H2O + Dihydropteroate  (cytosol)
   Genes: cpf:CPF_1276

9. Gtp 8,9-Hydrolase, EC 3.5.4.16
   H2O + GTP => Formamidopyrimidine nucleoside triphosphate + H+  (cytosol)
   Genes: fmo:C4N19_01830 or cpe:CPE1019

10. Formamidopyrimidine Nucleoside Triphosphate Amidohydrolase, EC 3.5.4.16
   H2O + Formamidopyrimidine nucleoside triphosphate <=> 2,5-Diaminopyrimidine nucleoside triphosphate + Formate + H+  (cytosol)
   Genes: fmo:C4N19_01830 or cpe:CPE1019

11. 2,5-Diaminopyrimidine Nucleoside Triphosphate Mutase, EC 3.5.4.16
   2,5-Diaminopyrimidine nucleoside triphosphate <=> 2,5-Diamino-6-(5'-triphosphoryl-3',4'-trihydroxy-2'-oxopentyl)- amino-4-oxopyrimidine  (cytosol)
   Genes: fmo:C4N19_01830 or cpe:CPE1019

12. 2-Amino-4-Hydroxy-6-(Erythro-1,2,3-Trihydroxypropyl) Dihydropteridine Triphosphate Hydrolase, EC 3.5.4.16
   2,5-Diamino-6-(5'-triphosphoryl-3',4'-trihydroxy-2'-oxopentyl)- amino-4-oxopyrimidine => H2O + 7,8-Dihydroneopterin 3'-triphosphate  (cytosol)
   Genes: fmo:C4N19_01830 or cpe:CPE1019

13. 2-Amino-4-Hydroxy-6-(Erythro-1,2,3-Trihydroxypropyl) Dihydropteridine Triphosphate Phosphohydrolase (Alkaline Optimum), EC 3.1.3.1
   7,8-Dihydroneopterin 3'-triphosphate + 3 H2O => Dihydroneopterin + 3 Phosphate + 2 H+  (cytosol)
   Genes: llm:llmg_1854 or pmo:Pmob_1448

14. Dihydroneopterin Aldolase, EC 4.1.2.25
   Dihydroneopterin <=> Glycolaldehyde + 6-hydroxymethyl dihydropterin  (cytosol)
   Genes: cpf:CPF_1277

15. 2-amino-4-hydroxy-6-hydroxymethyldihydropteridine diphosphokinase, EC 2.7.6.3
   ATP + 6-hydroxymethyl dihydropterin <=> AMP + 2 H+ + 2-Amino-4-hydroxy-6-hydroxymethyl-7-8-dihydropteridinediphosphate  (cytosol)
   Genes: cpf:CPF_1277

16. 7-Aminomethyl-7-Carbaguanine:Nadp+ Oxidoreductase, EC 1.7.1.13
   Base Q + 2 NADP <=> 7-Cyano-7-deazaguanine + 2 NADPH + 3 H+  (cytosol)
   Genes: lcj:NCTC11976_01123

Genes: cpf:CPF_2174, llm:llmg_1854, pmo:Pmob_1448, tphg:FUT81_11845, mtuh:I917_06110, cpy:Cphy_1480, cpe:CPE1790, rha:RHA1_ro06665, cpf:CPF_1271, cpr:CPR_1094, cpf:CPF_1276, fmo:C4N19_01830, cpe:CPE1019, lcj:NCTC11976_01123, cpf:CPF_1277, cpe:CPE1018

Subsystem: Folate biosynthesis